One subsystem of Pseudomonas aeruginosa UCBPP-PA14 (sidrho/Capstone-modeling), a genome-scale metabolic model of Pseudomonas aeruginosa UCBPP-PA14: 21 reactions and 16 genes.

reaction | equation | compartment | EC | gene rule | PMID
4-hydroxyphenylpyruvate dioxygenase | O2 + p-hydroxyphenylpyruvate → CO2 + Homogentisate | cytosol | 1.13.11.27 | PA14_03000 or hpd | -
Naphthoate synthase | Succinylbenzoyl-CoA → CoA + 1-4-Dihydroxy-2-naphthoate | cytosol | 4.1.3.36 | gnyH | -
nitrous-oxide reductase precursor | Nitrous oxide + Ubiquinol-8 → H2O + N2 + Ubiquinone-8 | cytosol | - | nosZ | -
Isochorismate synthase | Chorismate ⇌ Isochorismate | cytosol | 5.4.4.2 | pchA | -
chorismate pyruvate-lyase (4-hydroxybenzoate-forming) | Chorismate → Pyruvate + 4-Hydroxybenzoate | cytosol | 4.1.3.40 | ubiC | -
Hydroxybenzoate octaprenyltransferase | 4-Hydroxybenzoate + Farnesylfarnesylgeraniol → PPi + 3-Octaprenyl-4-hydroxybenzoate + H+ | cytosol | 2.5.1.-, 2.5.1.39 | ubiA | -
Octaprenyl-hydroxybenzoate decarboxylase | H+ + 3-Octaprenyl-4-hydroxybenzoate → CO2 + 2-Octaprenylphenol | cytosol | 4.1.1.-, 4.1.1.98 | PA14_03130 or ubiD | -
2-Octaprenylphenol hydroxylase | 0.5 O2 + 2-Octaprenylphenol → 2-Octaprenyl-6-hydroxyphenol | cytosol | - | ubiB or ubiB | -
2-octaprenyl-6-hydroxyphenol methylase | S-Adenosyl-L-methionine + 2-Octaprenyl-6-hydroxyphenol ⇌ S-Adenosyl-homocysteine + H+ + 2-Octaprenyl-6-methoxyphenol | cytosol | 2.1.1.222, 2.1.1.64 | ubiG | -
2-polyprenyl-6-hydroxyphenol methylase | S-Adenosyl-L-methionine + 2-nonaprenyl-6-hydroxyphenol ⇌ S-Adenosyl-homocysteine + 2-nonaprenyl-6-methoxyphenol | cytosol | 2.1.1.222 | ubiG | -
3-demethylubiquinone-9 3-methyltransferase | 3-Demethylubiquinol-9 + S-Adenosyl-L-methionine ⇌ Ubiquinol-9 + S-Adenosyl-homocysteine | cytosol | 2.1.1.64 | ubiG | -
3-Dimethylubiquinonol 3-methyltransferase | S-Adenosyl-L-methionine + 2-Octaprenyl-3-methyl-5-hydroxy-6-methoxy-1,4-benzoquinol ⇌ S-Adenosyl-homocysteine + H+ + Ubiquinol-8 | cytosol | 2.1.1.64 | ubiG | -
2-methoxy-6-polyprenyl-1,4-benzoquinol methylase | S-Adenosyl-L-methionine + 2-nonaprenyl-6-methoxy-1,4-benzoquinol ⇌ S-Adenosyl-homocysteine + 2-nonaprenyl-3-methyl-6-methoxy-1,4-benzoquinol + H+ | cytosol | 2.1.1.201 | ubiE | -
5-demethoxyubiquinol hydroxylyase | O2 + 2-nonaprenyl-3-methyl-6-methoxy-1,4-benzoquinol ⇌ 3-Demethylubiquinol-9 | cytosol | 1.14.-.- | PA14_08400 | -
2-nonaprenyl-6-methoxyphenol hydroxylase | 0.5 O2 + 2-nonaprenyl-6-methoxyphenol ⇌ 2-nonaprenyl-6-methoxy-1,4-benzoquinol | cytosol | 1.14.3.- | ubiH | -
2-octaprenyl-6-methoxyphenol hydroxylase | 0.5 O2 + 2-Octaprenyl-6-methoxyphenol → 2-Octaprenyl-6-methoxy-1,4-benzoquinol | cytosol | - | ubiH | -
2-Octaprenyl-6-methoxy-benzoquinol methylase | S-Adenosyl-L-methionine + 2-Octaprenyl-6-methoxy-1,4-benzoquinol → S-Adenosyl-homocysteine + H+ + 2-Octaprenyl3-methyl-6-methoxy- 1,4-benzoquinol | cytosol | 2.1.1.201 | ubiE | -
2-Octaprenyl-3-methyl-6-methoxy-1,4-benzoquinol hydroxylase | 0.5 O2 + 2-Octaprenyl3-methyl-6-methoxy- 1,4-benzoquinol → 2-Octaprenyl-3-methyl-5-hydroxy-6-methoxy-1,4-benzoquinol | cytosol | - | PA14_68955 | -
4-hydroxybenzoate polyprenyltransferase | 4-Hydroxybenzoate + Solanesyl diphosphate → PPi + Nonaprenyl-4-hydroxybenzoate + H+ | cytosol | 2.5.1.39 | ubiA | -
nonaprenyl-4-hydroxybenzoate decarboxylase | H+ + Nonaprenyl-4-hydroxybenzoate ⇌ CO2 + 2-nonaprenylphenol | cytosol | 4.1.1.- | PA14_11860 or ubiD | -
2-Nonaprenylphenol hydroxylase | O2 + 2 H+ + 2-nonaprenylphenol ⇌ H2O + 2-nonaprenyl-6-hydroxyphenol | cytosol | 1.14.13.- | ubiB or ubiB | -

Subsystem: Ubiquinone biosynthesis